Tyrosine metabolism in Escherichia coli P0304816 8
Subsystem of AGORA2 Escherichia coli P0304816 8, a genome-scale metabolic model of Escherichia coli P0304816 8, version 2.01. It holds 16 reactions and 16 genes.

reaction | equation | compartment | EC | gene rule | PMID
3HPHACOX: 3-Hydroxyphenylacetate,NADH:oxygen oxidoreductase (3-hydroxylating) | 3-Hydroxyphenylacetate + H+ + NADH + O2 → (3,4-dihydroxyphenyl)acetate + H2O + NAD+ | cytosol | 1.14.13.3 | ECP03048168_RS23890 | -
DHPDO: 3,4-dihydroxyphenylacetate 2,3-dioxygenase | (3,4-dihydroxyphenyl)acetate + O2 → 5-Carboxymethyl-2-hydroxymuconate semialdehyde + H+ | cytosol | 1.13.11.15 | ECP03048168_RS23920 | -
4C2HM6SADH: 4 carboxy 2 hydroxymuconate 6 semialdehyde dehydrogenase | 5-Carboxymethyl-2-hydroxymuconate semialdehyde + H2O + NAD+ → 5-Carboxymethyl-2-hydroxymuconate + 2 H+ + NADH | cytosol | 1.1.1.312 | ECP03048168_RS23925 | -
5CM2HMUDI: 5 carboxymethyl 2 hydroxymuconate delta isomerase | 5-Carboxymethyl-2-hydroxymuconate ⇌ 5-Carboxy-2-oxohept-3-enedioate | cytosol | 5.3.3.10 | ECP03048168_RS23915 | -
5C2O3EDDC: 5 carboxy 2 oxohept 3 enedioate decarboxylation | 5-Carboxy-2-oxohept-3-enedioate + H+ → 2-Hydroxyhepta-2-4-dienedioate + CO2 | cytosol | 4.1.1.68 | ECP03048168_RS23930 | -
HHDDI: 2-hydroxyhepta-2,4-diene-1,7-dioate isomerase | 2-Hydroxyhepta-2-4-dienedioate ⇌ 2-Oxohept-3-ene-1,7-dioate | cytosol | 4.1.1.68 | ECP03048168_RS23930 | -
OHEDH: 2-oxo-hept-3-ene-1,7-dioate hydratase | 2-Oxohept-3-ene-1,7-dioate + H2O → 2,4-Dihydroxyhept-2-enedioate | cytosol | 4.2.1.- | ECP03048168_RS23910 | -
DHEDAA: 2,4-dihydroxyhept-2-ene-1,7-dioic acid aldolase | 2,4-Dihydroxyhept-2-enedioate → Pyruvate + Succinic semialdehyde | cytosol | 4.1.2.52 | ECP03048168_RS23905 | -
4HP34DHPD: 4-hydroxyphenylacetate,nadh[c]:oxygen oxidoreductase (3-hydroxylating) | 4-hydroxyphenylacetate + H+ + NADH + O2 → (3,4-dihydroxyphenyl)acetate + H2O + NAD+ | cytosol | 1.14.13.3 | ECP03048168_RS23890 | -
L_AROND: Arogenate dehydrogenase (NAD+) | L-Arogenate + NAD+ ⇌ CO2 + NADH + L-tyrosine | cytosol | 1.3.1.43 | 1116184.3.2700_10_23.peg | -
2IMZS: 2-iminoacetate synthase | S-Adenosyl-L-methionine + NADPH + L-tyrosine ⇌ 5-Deoxyadenosine + H+ + Iminoglycine + L-methionine + NADP+ + p-Cresol | cytosol | - | 1116184.3.4270.peg | -
TYRTA: Tyrosine Transaminase | 2-Oxoglutarate + L-tyrosine ⇌ 3-(4-hydroxyphenyl)pyruvate + L-glutamate | cytosol | 2.6.1.1, 2.6.1.5, 2.6.1.57, 2.6.1.9 | 1116184.3.2143_20.peg or 1116184.3.4342_16.peg or 1116184.3.4707_21.peg or 1116184.3.934_21.peg | -
34HPPOR: 4-Hydroxyphenylpyruvate:Oxygen Oxidoreductase | 3-(4-hydroxyphenyl)pyruvate + O2 → CO2 + homogentisate | cytosol | 1.13.11.27 | ECP03048168_RS22840 | -
PPND: prephenate dehydrogenase | NAD+ + Prephenate → 3-(4-hydroxyphenyl)pyruvate + CO2 + NADH | cytosol | 1.3.1.12 | 1116184.3.2700_10_23.peg | -
PPND2: PrephenateNADP+ oxidoreductase(decarboxylating) | NADP+ + Prephenate → 3-(4-hydroxyphenyl)pyruvate + CO2 + NADPH | cytosol | 1.3.1.13 | ECP03048168_RS13785 | -
TYROXDAc: Tyramine:Oxygen Oxidoreductase (Deaminating) (Flavin-Containing) (Cytosol) | H2O + O2 + Tyramine → (4-hydroxyphenyl)acetaldehyde + Hydrogen peroxide + Ammonium | cytosol | 1.4.3.21, 1.4.3.4, 1.4.9.2, 1.4.99.4 | ECP03048168_RS09705 | -

Genes: 1116184.3.4270.peg, ECP03048168_RS22840, ECP03048168_RS23890, ECP03048168_RS23925, ECP03048168_RS23930, ECP03048168_RS23915, ECP03048168_RS23905, ECP03048168_RS23920, 1116184.3.2700_10_23.peg, ECP03048168_RS23910, ECP03048168_RS13785, ECP03048168_RS09705, 1116184.3.2143_20.peg, 1116184.3.4342_16.peg, 1116184.3.4707_21.peg, 1116184.3.934_21.peg